# Cardiolipin Biosynthesis CL(18:4(6Z,9Z,12Z,15Z)/14:0/22:5(7Z,10Z,13Z,16Z,19Z)/20:4(5Z,8Z,11Z,14Z)) (SMP0659561)

Organism: Rattus norvegicus
Category: Metabolite Pathway / Metabolic

## Summary
Cardiolipin (CL) is an important component of the inner mitochondrial membrane where it constitutes about 20% of the total lipid composition. It is essential for the optimal function of numerous enzymes that are involved in mitochondrial energy metabolism (Wikipedia). Cardiolipin biosynthesis occurs mainly in the mitochondria, but there also exists an alternative synthesis route for CDP-diacylglycerol that takes place in the endoplasmic reticulum. This second route may supplement this pathway. All membrane-localized enzymes are coloured dark green in the image. First, dihydroxyacetone phosphate (or glycerone phosphate) from glycolysis is used by the cytosolic enzyme glycerol-3-phosphate dehydrogenase [NAD(+)] to synthesize sn-glycerol 3-phosphate. Second, the mitochondrial outer membrane enzyme glycerol-3-phosphate acyltransferase esterifies an acyl-group to the sn-1 position of sn-glycerol 3-phosphate to form 1-acyl-sn-glycerol 3-phosphate (lysophosphatidic acid or LPA). Third, the enzyme 1-acyl-sn-glycerol-3-phosphate acyltransferase converts LPA into phosphatidic acid (PA or 1,2-diacyl-sn-glycerol 3-phosphate) by esterifying an acyl-group to the sn-2 position of the glycerol backbone. PA is then transferred to the inner mitochondrial membrane to continue cardiolipin synthesis. Fourth, magnesium-dependent phosphatidate cytidylyltransferase catalyzes the conversion of PA into CDP-diacylglycerol. Fifth, CDP-diacylglycerol--glycerol-3-phosphate 3-phosphatidyltransferase synthesizes phosphatidylglycerophosphate (PGP). Sixth, phosphatidylglycerophosphatase and protein-tyrosine phosphatase dephosphorylates PGP to form phosphatidylglycerol (PG). Last, cardiolipin synthase catalyzes the synthesis of cardiolipin by transferring a phosphatidyl group from a second CDP-diacylglycerol to PG. It requires a divalent metal cation cofactor.

## References
PMID 15057822, PMID 22673903, PMID 15489334, PMID 15632090